One subsystem of SRR9275192.asm1 (Gibbons-Lab/2021_microbiome_course_data), a genome-scale metabolic model of an organism or community that the file does not name: 66 reactions and 12 genes.
The model file names no subsystems; reactions are grouped by the subsystem or pathway that their identifiers have in BiGG, VMH, KEGG or MetaCyc, so a group may be only a fragment of its pathway.

1. 3 hydroxyacyl CoA dehydratase  3 hydroxyheptanoyl CoA
   H2O + Hep 2 enoyl CoA ⇌ 3 Hydroxyheptanoyl CoA  (cytosol)
   Genes: k141_11_91

2. 3 hydroxyacyl CoA dehydrogenase   3 oxoheptaryl CoA
   3 Hydroxyheptanoyl CoA + Nicotinamide adenine dinucleotide → 3 oxoheptanoyl CoA + H+ + Nicotinamide adenine dinucleotide - reduced  (cytosol)
   Genes: k141_11_91

3. 3 hydroxyacyl CoA dehydratase  3 hydroxynonanoyl CoA
   H2O + Nona 2 enoyl CoA ⇌ 3 Hydroxynonanoyl CoA  (cytosol)
   Genes: k141_11_91

4. 3 hydroxyacyl CoA dehydrogenase  3 oxononaryl CoA
   3 Hydroxynonanoyl CoA + Nicotinamide adenine dinucleotide → 3 Oxononanoyl CoA + H+ + Nicotinamide adenine dinucleotide - reduced  (cytosol)
   Genes: k141_11_91

5. 3 hydroxyacyl CoA dehydratase  3 hydroxyphenyldecanoyl CoA
   H2O + Phenyl deca 2 enoyl CoA ⇌ 3 Hydroxyphenyldecanoyl CoA  (cytosol)
   Genes: k141_11_91

6. 3 hydroxyacyl CoA dehydrogenase  3 oxophenydecanoyl CoA
   3 Hydroxyphenyldecanoyl CoA + Nicotinamide adenine dinucleotide → 3 Oxophenyldecanoyl CoA + H+ + Nicotinamide adenine dinucleotide - reduced  (cytosol)
   Genes: k141_11_91

7. 3 hydroxyacyl CoA dehydratase  3 hydroxyphenylnonanoyl CoA
   H2O + Phenyl nona 2 enoyl CoA ⇌ 3 Hydroxyphenylnonanoyl CoA  (cytosol)
   Genes: k141_11_91

8. 3 hydroxyacyl CoA dehydrogenase  3 oxophenynonanoyl CoA
   3 Hydroxyphenylnonanoyl CoA + Nicotinamide adenine dinucleotide → 3 Oxophenylnonanoyl CoA + H+ + Nicotinamide adenine dinucleotide - reduced  (cytosol)
   Genes: k141_11_91

9. 3 hydroxyacyl CoA dehydratase  3 hydroxyphenyloctanoyl CoA
   H2O + Phenyl octa 2 enoyl CoA ⇌ 3 Hydroxyphenyloctanoyl CoA  (cytosol)
   Genes: k141_11_91

10. 3 hydroxyacyl CoA dehydrogenase  3 oxophenyoctanoyl CoA
   3 Hydroxyphenyloctanoyl CoA + Nicotinamide adenine dinucleotide → 3 Oxophenyloctanoyl CoA + H+ + Nicotinamide adenine dinucleotide - reduced  (cytosol)
   Genes: k141_11_91

11. 3 hydroxyacyl CoA dehydratase  3 hydroxyphenylheptanoyl CoA
   H2O + Phenyl hepta 2 enoyl CoA ⇌ 3 Hydroxyphenylheptanoyl CoA  (cytosol)
   Genes: k141_11_91

12. 3 hydroxyacyl CoA dehydrogenase  3 oxophenyheptanoyl CoA
   3 Hydroxyphenylheptanoyl CoA + Nicotinamide adenine dinucleotide → 3 Oxophenylheptanoyl CoA + H+ + Nicotinamide adenine dinucleotide - reduced  (cytosol)
   Genes: k141_11_91

13. 3 hydroxyacyl CoA dehydratase  3 hydroxyphenylhexanoyl CoA
   H2O + Phenyl hexa 2 enoyl CoA ⇌ 3 Hydroxyphenylhexanoyl CoA  (cytosol)
   Genes: k141_11_91

14. 3 hydroxyacyl CoA dehydrogenase  3 oxophenyhexanoyl CoA
   3 Hydroxyphenylhexanoyl CoA + Nicotinamide adenine dinucleotide → 3 Oxophenylhexanoyl CoA + H+ + Nicotinamide adenine dinucleotide - reduced  (cytosol)
   Genes: k141_11_91

15. 3 hydroxyacyl CoA dehydratase  3 hydroxyphenylpentanoyl CoA
   H2O + Phenyl pent 2 enoyl CoA ⇌ 3 Hydroxyphenylpentanoyl CoA  (cytosol)
   Genes: k141_11_91

16. 3 hydroxyacyl CoA dehydrogenase  3 oxophenypentanoyl CoA
   3 Hydroxyphenylpentanoyl CoA + Nicotinamide adenine dinucleotide → 3 Oxophenylpentanoyl CoA + H+ + Nicotinamide adenine dinucleotide - reduced  (cytosol)
   Genes: k141_11_91

17. 3 hydroxyacyl CoA dehydratase  3 hydroxyphenylbutyryl CoA
   H2O + 4 Phenyl but 2 enoyl CoA ⇌ 3 Hydroxyphenylbutanoyl CoA  (cytosol)
   Genes: k141_11_91

18. 3 hydroxyacyl CoA dehydrogenase  3 oxophenybutyryl CoA
   3 Hydroxyphenylbutanoyl CoA + Nicotinamide adenine dinucleotide → 3 Oxophenylbutanoyl CoA + H+ + Nicotinamide adenine dinucleotide - reduced  (cytosol)
   Genes: k141_11_91

19. 3 hydroxyacyl CoA dehydratase  3 hydroxy 6 acetylthiohexanoyl CoA
   6 acetylthiohex 2 enoyl CoA + H2O ⇌ 3 Hydroxy 6 acetylthiohexanoyl CoA  (cytosol)
   Genes: k141_11_91

20. 3 hydroxyacyl CoA dehydrogenase  3 oxo 6acetylthiohexanoyl CoA
   3 Hydroxy 6 acetylthiohexanoyl CoA + Nicotinamide adenine dinucleotide → 3 Oxo 6 acetylthiohexanoyl CoA + H+ + Nicotinamide adenine dinucleotide - reduced  (cytosol)
   Genes: k141_11_91

21. 3 hydroxyacyl CoA dehydratase  3 hydroxy  7Z  tetradecenyl CoA
   S 3 hydroxy 7Z tetradecenyl CoA ⇌ H2O + Trans cis tetradeca 2 7 dienoyl CoA  (cytosol)
   Genes: k141_11_91

22. Acyl CoA dehydrogenase  cis tetradec 7 enoyl CoA
   Flavin adenine dinucleotide oxidized + Tetradecenoyl-CoA (n-C14:1CoA) ⇌ Flavin adenine dinucleotide reduced + Trans cis tetradeca 2 7 dienoyl CoA  (cytosol)

23. 3 hydroxyacyl CoA dehydratase  3 hydroxy  5Z  dodedecenyl CoA
   S 3 hydroxy 5Z dodedecenyl CoA ⇌ Trans cis dodedeca 2 5 dienoyl CoA + H2O  (cytosol)
   Genes: k141_11_91

24. Acyl CoA dehydrogenase  cis dodedec 5 enoyl CoA  C121d5
   Cis dodedec 5 enoyl CoA + Flavin adenine dinucleotide oxidized + H+ ⇌ Trans cis dodedeca 2 5 dienoyl CoA + Flavin adenine dinucleotide reduced  (cytosol)

25. 3 hydroxyacyl CoA dehydratase  3 hydroxy  5Z  tetradecenyl CoA
   3-hydroxy-(5Z)-dodecenoyl-CoA ⇌ H2O + Trans cis tetradeca 2 5 dienoyl CoA  (cytosol)
   Genes: k141_11_91

26. 3 hydroxyacyl CoA dehydratase  3 hydroxy  5Z 8Z  tetradec dienyl CoA
   S 3 hydroxy 5Z 8Z tetradecedienyl CoA ⇌ H2O + Trans cis cis tetradec 2 5 8 trienoyl CoA  (cytosol)
   Genes: k141_11_91

27. 3 hydroxyacyl CoA dehydratase  3 hydroxy  6Z  dodedecenyl CoA
   S 3 hydroxy 6Z dodedecenyl CoA ⇌ Trans cis dodedec 2 6 dienoyl CoA + H2O  (cytosol)
   Genes: k141_11_91

28. 3 hydroxyacyl CoA dehydratase  3 hydroxy  4Z  decenyl CoA
   3 Hydroxy 4Z decenoyl CoA ⇌ 2 trans 4 cis decadienoyl CoA + H2O  (cytosol)
   Genes: k141_11_91

29. 2 4 dienoyl CoA reductase
   2 trans 4 cis decadienoyl CoA + H+ + Nicotinamide adenine dinucleotide phosphate - reduced → Trans-Dec-2-enoyl-CoA + Nicotinamide adenine dinucleotide phosphate  (cytosol)
   Genes: k141_47_106

30. Acyl CoA dehydrogenase  4 cis decenoyl CoA
   4 cis decenoyl CoA + Flavin adenine dinucleotide oxidized + 2 H+ ⇌ 2 trans 4 cis decadienoyl CoA + Flavin adenine dinucleotide reduced  (cytosol)

31. Linoleoyl-CoA hydrolase (18:2(9Z,12Z)), EC 3.1.2.2
   H2O + Linoleic coenzyme A → Coenzyme A + H+ + Linoleic acid (all cis C18:2) n-6  (cytosol)
   Genes: k141_16_48

32. Fatty acid  CoA ligase  tetradecenoate, EC 6.2.1.3
   ATP + Coenzyme A + Tetradecenoate (n-C14:1) → AMP + Diphosphate + Tetradecenoyl-CoA (n-C14:1CoA)  (cytosol)
   Genes: k141_14_15 or k141_23_7 or k141_28_21 or k141_47_82 or k141_5_19

33. Fatty acid  CoA ligase  hexanoate
   ATP + Coenzyme A + Hexanoate (n-C6:0) → AMP + Hexanoyl-CoA (n-C6:0CoA) + Diphosphate  (cytosol)

34. 3 hydroxyacyl CoA dehydrogenase  3 oxo  7Z  tetradecenyl CoA
   S 3 hydroxy 7Z tetradecenyl CoA + Nicotinamide adenine dinucleotide → 3 oxo 7Z tetradecenyl CoA + H+ + Nicotinamide adenine dinucleotide - reduced  (cytosol)
   Genes: k141_11_91

35. Acetyl CoA C acyltransferase  cis dodedec 5 enoyl CoA  C121d5
   3 oxo 7Z tetradecenyl CoA + Coenzyme A → Acetyl-CoA + Cis dodedec 5 enoyl CoA  (cytosol)

36. Fatty acid synthase  n C80   lumped reaction, EC 2.3.1.85
   Acetyl-CoA + 8 H+ + 3 Malonyl CoA + 6 Nicotinamide adenine dinucleotide phosphate - reduced → 3 CO2 + 4 Coenzyme A + 2 H2O + 6 Nicotinamide adenine dinucleotide phosphate + Octanoate (n-C8:0)  (cytosol)
   Genes: k141_16_205 or (k141_16_205 and k141_56_41)

37. Fatty acid synthase  n C100, EC 2.3.1.85
   3 H+ + Malonyl CoA + 2 Nicotinamide adenine dinucleotide phosphate - reduced + Octanoate (n-C8:0) → CO2 + Coenzyme A + Decanoate (n-C10:0) + H2O + 2 Nicotinamide adenine dinucleotide phosphate  (cytosol)
   Genes: k141_16_205 or (k141_16_205 and k141_56_41)

38. Fatty acid synthase  n C120, EC 2.3.1.85
   Decanoate (n-C10:0) + 3 H+ + Malonyl CoA + 2 Nicotinamide adenine dinucleotide phosphate - reduced → CO2 + Coenzyme A + Dodecanoate (n-C12:0) + H2O + 2 Nicotinamide adenine dinucleotide phosphate  (cytosol)
   Genes: k141_16_205 or (k141_16_205 and k141_56_41)

39. Fatty acid synthase  n C140, EC 2.3.1.85
   Dodecanoate (n-C12:0) + 3 H+ + Malonyl CoA + 2 Nicotinamide adenine dinucleotide phosphate - reduced → CO2 + Coenzyme A + H2O + 2 Nicotinamide adenine dinucleotide phosphate + Tetradecanoate (n-C14:0)  (cytosol)
   Genes: k141_16_205 or (k141_16_205 and k141_56_41)

40. Fatty acid oxidation (tetradecanoate)
   ATP + 7 Coenzyme A + 6 Flavin adenine dinucleotide oxidized + 6 H2O + 6 Nicotinamide adenine dinucleotide + Tetradecanoate (n-C14:0) → 7 Acetyl-CoA + AMP + 6 Flavin adenine dinucleotide reduced + 6 H+ + 6 Nicotinamide adenine dinucleotide - reduced + Diphosphate  (cytosol)
   Genes: k141_11_91

41. Fatty acid synthase  n C160, EC 2.3.1.85
   3 H+ + Malonyl CoA + 2 Nicotinamide adenine dinucleotide phosphate - reduced + Tetradecanoate (n-C14:0) → CO2 + Coenzyme A + H2O + Hexadecanoate (n-C16:0) + 2 Nicotinamide adenine dinucleotide phosphate  (cytosol)
   Genes: k141_16_205 or (k141_16_205 and k141_56_41)

42. Fatty acid oxidation (n-C16:0)
   ATP + 8 Coenzyme A + 7 Flavin adenine dinucleotide oxidized + 7 H2O + Hexadecanoate (n-C16:0) + 7 Nicotinamide adenine dinucleotide → 8 Acetyl-CoA + AMP + 7 Flavin adenine dinucleotide reduced + 7 H+ + 7 Nicotinamide adenine dinucleotide - reduced + Diphosphate  (cytosol)
   Genes: k141_11_91

43. Fatty acid synthase  n C180, EC 2.3.1.85
   3 H+ + Hexadecanoate (n-C16:0) + Malonyl CoA + 2 Nicotinamide adenine dinucleotide phosphate - reduced → CO2 + Coenzyme A + H2O + 2 Nicotinamide adenine dinucleotide phosphate + Octadecanoate (n-C18:0)  (cytosol)
   Genes: k141_16_205 or (k141_16_205 and k141_56_41)

44. Fatty acid oxidation (octadecanoate)
   ATP + 9 Coenzyme A + 8 Flavin adenine dinucleotide oxidized + 8 H2O + 8 Nicotinamide adenine dinucleotide + Octadecanoate (n-C18:0) → 9 Acetyl-CoA + AMP + 8 Flavin adenine dinucleotide reduced + 8 H+ + 8 Nicotinamide adenine dinucleotide - reduced + Diphosphate  (cytosol)
   Genes: k141_11_91

45. Fatty acid synthase  n C181
   4 H+ + Hexadecanoate (n-C16:0) + Malonyl CoA + 3 Nicotinamide adenine dinucleotide phosphate - reduced + O2 → CO2 + Coenzyme A + 3 H2O + 3 Nicotinamide adenine dinucleotide phosphate + Octadecenoate (n-C18:1)  (cytosol)
   Genes: k141_16_205 and k141_56_41

46. FAO10
   ATP + 9 Coenzyme A + 7 Flavin adenine dinucleotide oxidized + 8 H2O + 8 Nicotinamide adenine dinucleotide + Octadecenoate (n-C18:1) → 9 Acetyl-CoA + AMP + 7 Flavin adenine dinucleotide reduced + 8 H+ + 8 Nicotinamide adenine dinucleotide - reduced + Diphosphate  (cytosol)
   Genes: k141_11_91

47. Fatty acid synthase  n C161
   4 H+ + Malonyl CoA + 3 Nicotinamide adenine dinucleotide phosphate - reduced + O2 + Tetradecanoate (n-C14:0) → CO2 + Coenzyme A + 3 H2O + Hexadecenoate (n-C16:1) + 3 Nicotinamide adenine dinucleotide phosphate  (cytosol)
   Genes: k141_16_205 and k141_56_41

48. FAO11
   ATP + 8 Coenzyme A + 6 Flavin adenine dinucleotide oxidized + 7 H2O + Hexadecenoate (n-C16:1) + 7 Nicotinamide adenine dinucleotide → 8 Acetyl-CoA + AMP + 6 Flavin adenine dinucleotide reduced + 7 H+ + 7 Nicotinamide adenine dinucleotide - reduced + Diphosphate  (cytosol)
   Genes: k141_11_91

49. Long-Chain-Fatty-Acid Coenzyme A Ligase
   ATP + Coenzyme A + Dodecanoate (n-C12:0) → AMP + Dodecanoyl-CoA (n-C12:0CoA) + Diphosphate  (cytosol)
   Genes: k141_14_15 or k141_23_7 or k141_28_21 or k141_47_82 or k141_5_19

50. 3 hydroxyacyl CoA dehydrogenase  3 oxo  5Z  dodedecenyl CoA
   S 3 hydroxy 5Z dodedecenyl CoA + Nicotinamide adenine dinucleotide → 3 oxo 5Z dodedecenyl CoA + H+ + Nicotinamide adenine dinucleotide - reduced  (cytosol)
   Genes: k141_11_91

51. Acetyl CoA C acyltransferase  cis dec 3 enoyl CoA  C101d3
   3 oxo 5Z dodedecenyl CoA + Coenzyme A → Acetyl-CoA + 1-decanoyl-CoA  (cytosol)

52. Decenyl coa cis trans isomerization  cis dec 3 enoyl CoA
   1-decanoyl-CoA → Trans-Dec-2-enoyl-CoA + H+  (cytosol)
   Genes: k141_11_91

53. 3 hydroxyacyl CoA dehydrogenase  3 oxo  5Z  tetradecenyl CoA
   3-hydroxy-(5Z)-dodecenoyl-CoA + Nicotinamide adenine dinucleotide → 3 oxo 5Z tetradecenyl CoA + H+ + Nicotinamide adenine dinucleotide - reduced  (cytosol)
   Genes: k141_11_91

54. 3 hydroxyacyl CoA dehydrogenase  3 oxo  5Z 8Z  tetradec dienyl CoA
   S 3 hydroxy 5Z 8Z tetradecedienyl CoA + Nicotinamide adenine dinucleotide → 3 oxo 5Z 8Z tetradec dienyl CoA + H+ + Nicotinamide adenine dinucleotide - reduced  (cytosol)
   Genes: k141_11_91

55. Acetyl CoA C acyltransferase  cis cis dodedec 3 6 dienoyl CoA
   3 oxo 5Z 8Z tetradec dienyl CoA + Coenzyme A → Acetyl-CoA + Cis cis dodedec 3 6 dienoyl CoA  (cytosol)

56. Cis trans isomerization  cis trans isomerization  3Z 6Z dodec dienoyl CoA
   Cis cis dodedec 3 6 dienoyl CoA → Trans cis dodedec 2 6 dienoyl CoA  (cytosol)
   Genes: k141_11_91

57. 3 hydroxyacyl CoA dehydrogenase  3 oxo  6Z  dodedecenyl CoA
   S 3 hydroxy 6Z dodedecenyl CoA + Nicotinamide adenine dinucleotide → 3 oxo 6Z dodedecenyl CoA + H+ + Nicotinamide adenine dinucleotide - reduced  (cytosol)
   Genes: k141_11_91

58. Acetyl CoA C acyltransferase  4 cis decenoyl CoA
   3 oxo 6Z dodedecenyl CoA + Coenzyme A → Acetyl-CoA + 4 cis decenoyl CoA  (cytosol)

59. 3 hydroxyacyl CoA dehydrogenase  3 oxo  4Z  decenyl CoA
   3 Hydroxy 4Z decenoyl CoA + Nicotinamide adenine dinucleotide → 3 oxo 4Z decenoyl CoA + H+ + Nicotinamide adenine dinucleotide - reduced  (cytosol)
   Genes: k141_11_91

60. Palmitoyl Coenzyme A Hydrolase
   H2O + Vaccenyl coenzyme A → Coenzyme A + H+ + Vaccenic acid  (cytosol)
   Genes: k141_16_48

61. Malonyl-CoA Decarboxylase cytoplasmic, EC 4.1.1.9
   H+ + Malonyl CoA → Acetyl-CoA + CO2  (cytosol)
   Genes: k141_16_206 and k141_16_207

62. PLCD
   H2O + Phosphatidyl 1D myo inositol → 1,2-Diacyl-sn-glycerol (dihexadecanoyl, n-C16:0) + H+ + 1D-myo-Inositol 1-phosphate  (cytosol)

63. Fatty acid CoA thioesterase  pentanoate
   H2O + Pentanoyl-CoA → Coenzyme A + H+ + Pentanoate  (cytosol)
   Genes: k141_16_48

64. Fatty acid  CoA ligase  pentanoate
   ATP + Coenzyme A + Pentanoate → AMP + Diphosphate + Pentanoyl-CoA  (cytosol)

65. Fatty acid CoA thioesterase  heptanoate
   H2O + Heptanoyl-COA → Coenzyme A + H+ + Heptanoate  (cytosol)
   Genes: k141_16_48

66. Acyl-CoA synthetase (7:0)
   ATP + Coenzyme A + Heptanoate → AMP + Heptanoyl-COA + Diphosphate  (cytosol)
   Genes: k141_14_15 or k141_5_19

Subsystem: Fatty Acid Metabolism